SRR9275238.asm1 (Gibbons-Lab/2021_microbiome_course_data): Cysteine Metabolism
Organism: an organism or community that the file does not name
13 reactions and 12 genes.
The model file names no subsystems; reactions are grouped by the subsystem or pathway that their identifiers have in BiGG, VMH, KEGG or MetaCyc, so a group may be only a fragment of its pathway.

1. 3-sulfino-alanine transaminase (irreversible) (3SALATAi), EC 2.6.1.1
   3-Sulfino-L-alanine + 2-Oxoglutarate + H+ <-> 3-Sulfinopyruvate + L-Glutamate  (cytosol)
   Genes: k141_6_51
   MetaNetX MNXR94980

2. Alanyl aminopeptidase (cys-gly) (AMPTASECG), EC 3.4.11.1, 3.4.11.2, 3.4.11.23, 3.4.13.-, 3.4.13.18
   Cys Gly + H2O -> L-Cysteine + Glycine  (cytosol)
   Genes: k141_14_50 or k141_14_77 or k141_45_74
   Rhea 28783, 28784; KEGG R00899; MetaNetX MNXR95828

3. Cysteine Desulfhydrase (CYSDS), EC 4.4.1.1, 4.4.1.28, 4.4.1.8
   L-Cysteine + H2O -> Hydrogen sulfide + Ammonium + Pyruvate  (cytosol)
   Genes: k141_28_10 or k141_43_10 or k141_6_33 or k141_7_37
   Rhea 24931, 24932; KEGG R00782; MetaNetX MNXR96994

4. Cysteine synthase (CYSS), EC 2.5.1.47, 2.5.1.65
   O-Acetyl-L-serine + Hydrogen sulfide -> Acetate + L-Cysteine + H+  (cytosol)
   Genes: k141_28_11 or k141_60_26
   Rhea 14829, 14830; KEGG R00897; MetaNetX MNXR97007

5. Cysteine desulfurase (CYSDSF)
   L-Cysteine <-> L-Alanine + Sulfur  (cytosol)
   Genes: k141_14_50
   MetaNetX MNXR138195

6. Cysteine transaminase (CYSTA), EC 2.6.1.1, 2.6.1.3
   2-Oxoglutarate + L-Cysteine -> L-Glutamate + Mercaptopyruvate  (cytosol)
   Genes: k141_43_48 or k141_6_51
   Rhea 17441, 17442; KEGG R00895, R00896; MetaNetX MNXR96990

7. Cysteine synthase (CYSS_2), EC 2.5.1.47, 2.5.1.65
   O-Acetyl-L-serine + Hydrogen sulfide -> Acetate + L-Cysteine + H+  (cytosol)
   Genes: k141_28_11
   Rhea 14829, 14830; KEGG R00897; MetaNetX MNXR97007

8. ASPA2
   3-Sulfino-L-alanine + 2-Oxoglutarate + H+ -> 3-Sulfinopyruvate + L-Glutamate  (cytosol)
   Genes: k141_6_51

9. Phosphoadenylyl-sulfate reductase (thioredoxin) (PAPSR), EC 1.8.4.8
   3'-Phosphoadenylyl sulfate + Reduced thioredoxin -> 2 H+ + Adenosine 3',5'-bisphosphate + Sulfite + Oxidized thioredoxin  (cytosol)
   Genes: k141_45_37
   KEGG R02021; MetaNetX MNXR102376

10. Serine O-acetyltransferase (SERAT), EC 2.3.1.30
   Acetyl-CoA + L-Serine <-> O-Acetyl-L-serine + CoA  (cytosol)
   Rhea 24560, 24561; KEGG R00586; MetaNetX MNXR104275

11. Cysteine synthase  Thiosulfate (AHSERL4), EC 2.5.1.47, 2.5.1.49, 4.2.99.8
   O-Acetyl-L-serine + Reduced thioredoxin + Thiosulfate -> Acetate + L-Cysteine + H+ + Sulfite + Oxidized thioredoxin  (cytosol)
   Genes: k141_28_11 or k141_60_26
   KEGG R04859; MetaNetX MNXR95636

12. O-acetyl-L-serine sulfhydrylase (SLCYSS), EC 2.5.1.47
   O-Acetyl-L-serine + Thiosulfate -> Acetate + S-Sulfo-L-cysteine  (cytosol)
   Genes: k141_28_11 or k141_7_37
   Rhea 30891, 30892; KEGG R03132; MetaNetX MNXR95415

13. S-sulfo-L-cysteine sulfite lyase (SCYSSL)
   2 Reduced glutathione + S-Sulfo-L-cysteine -> L-Cysteine + Oxidized glutathione + H+ + Sulfite  (cytosol)
   MetaNetX MNXR104299

Genes: k141_6_51, k141_28_11, k141_60_26, k141_14_50, k141_14_77, k141_45_74, k141_28_10, k141_43_10, k141_6_33, k141_7_37, k141_43_48, k141_45_37